Pathway: 2-Oxocarboxylic acid metabolism - Bacillus sp. KH172YL63
KEGG pathway back01210
Organism: Bacillus sp. KH172YL63 (Prokaryotes > Bacteria > Bacilli > Bacillus)
Derived from the reference map by orthology, which does not show that the pathway is active here.
Only part of this genome's gene assignments is listed here.
Class: Pathway map

## Reactions
* Isocitrate => Oxalosuccinate. Isocitrate + NADP+ <=> Oxalosuccinate + NADPH + H+ (R01899, EC 1.1.1.42). Catalysed by isocitrate dehydrogenase: icd (KH172YL63_32400).
* Oxalosuccinate => 2-Oxoglutarate. Oxalosuccinate <=> 2-Oxoglutarate + CO2 (R00268, EC 1.1.1.42). Catalysed by isocitrate dehydrogenase: icd.
* Isocitrate => 2-Oxoglutarate. Isocitrate + NADP+ <=> 2-Oxoglutarate + CO2 + NADPH + H+ (R00267, EC 1.1.1.42). Catalysed by isocitrate dehydrogenase: icd.
* 2-Oxoglutarate => Succinyl-CoA. 2-Oxoglutarate + CoA + NAD+ <=> Succinyl-CoA + CO2 + NADH + H+ (R08549, EC 1.2.1.105). Catalysed by dihydrolipoyl dehydrogenase: pdhD (KH172YL63_13240), bfmbC (KH172YL63_28000).
* 2-Oxoadipate => Glutaryl-CoA. 2-Oxoadipate + CoA + NAD+ <=> Glutaryl-CoA + CO2 + NADH + H+ (R01933, EC 1.2.1.-). Catalysed by dihydrolipoyl dehydrogenase: pdhD, bfmbC.
* Pyruvate => Acetyl-CoA. Pyruvate + CoA + NAD+ <=> Acetyl-CoA + CO2 + NADH + H+ (R00209, EC 1.2.1.104). Catalysed by pyruvate dehydrogenase E1 component subunit beta: pdhB (KH172YL63_13220); dihydrolipoyl dehydrogenase: pdhD, bfmbC.
* 3-Methyl-2-oxobutanoic acid => 2-Methylpropanoyl-CoA. 3-Methyl-2-oxobutanoic acid + CoA + NAD+ <=> 2-Methylpropanoyl-CoA + CO2 + NADH + H+ (R01210, EC 1.2.1.25). Catalysed by 2-oxoisovalerate dehydrogenase E1 component subunit alpha: bfmbAa (KH172YL63_27990); dihydrolipoyl dehydrogenase: pdhD, bfmbC.
* (S)-3-Methyl-2-oxopentanoic acid => (S)-2-Methylbutanoyl-CoA. (S)-3-Methyl-2-oxopentanoic acid + CoA + NAD+ <=> (S)-2-Methylbutanoyl-CoA + CO2 + NADH + H+ (R03171, EC 1.2.1.25). Catalysed by 2-oxoisovalerate dehydrogenase E1 component subunit alpha: bfmbAa; dihydrolipoyl dehydrogenase: pdhD, bfmbC.
* 4-Methyl-2-oxopentanoate => 3-Methylbutanoyl-CoA. 4-Methyl-2-oxopentanoate + CoA + NAD+ <=> 3-Methylbutanoyl-CoA + CO2 + NADH + H+ (R01651, EC 1.2.1.25). Catalysed by 2-oxoisovalerate dehydrogenase E1 component subunit alpha: bfmbAa; dihydrolipoyl dehydrogenase: pdhD, bfmbC.
